De Novo Triacylglycerol Biosynthesis TG(i-22:0/i-20:0/i-14:0) (SMP0042353, PW043257)

Organism: Homo sapiens
Category: Metabolic

Description
A triglyceride (TG, triacylglycerol, TAG, or triacylglyceride) is an ester derived from glycerol and three fatty acids. Triglycerides are the main constituents of body fat in humans and other animals, as well as vegetable fat. They are also present in the blood to enable the bidirectional transference of adipose fat and blood glucose from the liver, and are a major component of human skin oils. (Wikipedia) De novo biosynthesis of triglycerides is also known as the phosphatidic acid pathway, and it is mainly associated with the liver and adipose tissue. All membrane-localized enzymes are coloured dark green in the image. First, dihydroxyacetone phosphate (or glycerone phosphate) from glycolysis is used by the cytosolic enzyme glycerol-3-phosphate dehydrogenase [NAD(+)] to synthesize sn-glycerol 3-phosphate. Second, the mitochondrial outer membrane enzyme glycerol-3-phosphate acyltransferase esterifies an acyl-group to the sn-1 position of sn-glycerol 3-phosphate to form 1-acyl-sn-glycerol 3-phosphate (lysophosphatidic acid or LPA). The next three steps are localized to the endoplasmic reticulum membrane. The enzyme 1-acyl-sn-glycerol-3-phosphate acyltransferase converts LPA into phosphatidic acid (1,2-diacyl-sn-glycerol 3-phosphate) by esterifying an acyl-group to the sn-2 position of the glycerol backbone. Next, magnesium-dependent phosphatidate phosphatase catalyzes the conversion of phosphatidic acid into diacylglycerol. Last, the enzyme diacylglycerol O-acyltransferase synthesizes triacylglycerol from diacylglycerol and a fatty acyl-CoA.

Steps
1. NADH + Dihydroxyacetone phosphate + Hydrogen Ion => NAD + Glycerol 3-phosphate; enzyme: Glycerol-3-phosphate dehydrogenase [NAD(+)], cytoplasmic (GPD1)
2. Isodocosanoyl-CoA + Glycerol 3-phosphate => Coenzyme A + LPA(i-22:0/0:0); enzyme: Glycerol-3-phosphate acyltransferase 1, mitochondrial (GPAM)
3. LPA(i-22:0/0:0) + Isoeicosanoyl-CoA => Coenzyme A + PA(i-22:0/i-20:0); enzyme: 1-acyl-sn-glycerol-3-phosphate acyltransferase alpha (AGPAT1)
4. Water + PA(i-22:0/i-20:0) => DG(i-22:0/i-20:0/0:0) + Phosphate; enzyme: Phosphatidate phosphatase LPIN1 (LPIN1)
5. DG(i-22:0/i-20:0/0:0) + Isotetradecanoyl-CoA => Coenzyme A + TG(i-22:0/i-20:0/i-14:0); enzyme: Diacylglycerol O-acyltransferase 1 (DGAT1)

Linked pathways
Glycolysis via Dihydroxyacetone phosphate

Proteins
Glycerol-3-phosphate acyltransferase 1, mitochondrial (GPAM, Q9HCL2); Glycerol-3-phosphate dehydrogenase [NAD(+)], cytoplasmic (GPD1, P21695); 1-acyl-sn-glycerol-3-phosphate acyltransferase alpha (AGPAT1, Q99943); Diacylglycerol O-acyltransferase 1 (DGAT1, O75907); Phosphatidate phosphatase LPIN1 (LPIN1, Q14693)

Metabolites
Coenzyme A; DG(i-22:0/i-20:0/0:0); Dihydroxyacetone phosphate; Glycerol 3-phosphate; Hydrogen Ion; Isodocosanoyl-CoA; Isoeicosanoyl-CoA; Isotetradecanoyl-CoA; LPA(i-22:0/0:0); NAD; NADH; PA(i-22:0/i-20:0); Phosphate; TG(i-22:0/i-20:0/i-14:0); Water

References
PMID 18238778, PMID 21873652, PMID 16214399, PMID 8944226, PMID 24549054, PMID 7772607, PMID 14702039, PMID 17974005